# Cardiolipin Biosynthesis CL(18:1(11Z)/16:0/18:1(9Z)/22:5(4Z,7Z,10Z,13Z,16Z)) (SMP0028433, PW029310)

Organism: Homo sapiens
Category: Metabolic

## Description
Cardiolipin (CL) is an important component of the inner mitochondrial membrane where it constitutes about 20% of the total lipid composition. It is essential for the optimal function of numerous enzymes that are involved in mitochondrial energy metabolism. (Wikipedia) Cardiolipin biosynthesis occurs mainly in the mitochondria, but there also exists an alternative synthesis route for CDP-diacylglycerol that takes place in the endoplasmic reticulum. This second route may supplement this pathway. All membrane-localized enzymes are coloured dark green in the image. First, dihydroxyacetone phosphate (or glycerone phosphate) from glycolysis is used by the cytosolic enzyme glycerol-3-phosphate dehydrogenase [NAD(+)] to synthesize sn-glycerol 3-phosphate. Second, the mitochondrial outer membrane enzyme glycerol-3-phosphate acyltransferase esterifies an acyl-group to the sn-1 position of sn-glycerol 3-phosphate to form 1-acyl-sn-glycerol 3-phosphate (lysophosphatidic acid or LPA). Third, the enzyme 1-acyl-sn-glycerol-3-phosphate acyltransferase converts LPA into phosphatidic acid (PA or 1,2-diacyl-sn-glycerol 3-phosphate) by esterifying an acyl-group to the sn-2 position of the glycerol backbone. PA is then transferred to the inner mitochondrial membrane to continue cardiolipin synthesis. Fourth, magnesium-dependent phosphatidate cytidylyltransferase catalyzes the conversion of PA into CDP-diacylglycerol. Fifth, CDP-diacylglycerol--glycerol-3-phosphate 3-phosphatidyltransferase synthesizes phosphatidylglycerophosphate (PGP). Sixth, phosphatidylglycerophosphatase and protein-tyrosine phosphatase dephosphorylates PGP to form phosphatidylglycerol (PG). Last, cardiolipin synthase catalyzes the synthesis of cardiolipin by transferring a phosphatidyl group from a second CDP-diacylglycerol to PG. It requires a divalent metal cation cofactor.

## Proteins
Phosphatidate cytidylyltransferase 2 (CDS2, O95674); Cardiolipin synthase (CRLS1, Q9UJA2); CDP-diacylglycerol--glycerol-3-phosphate 3-phosphatidyltransferase, mitochondrial (PGS1, Q32NB8); Glycerol-3-phosphate acyltransferase 1, mitochondrial (GPAM, Q9HCL2); Glycerol-3-phosphate dehydrogenase [NAD(+)], cytoplasmic (GPD1, P21695); Phosphatidylglycerophosphatase and protein-tyrosine phosphatase 1 (PTPMT1, Q8WUK0); 1-acyl-sn-glycerol-3-phosphate acyltransferase epsilon (AGPAT5, Q9NUQ2)

## Metabolites
CDP-DG(18:1(11Z)/16:0); CDP-DG(18:1(9Z)/22:5(4Z,7Z,10Z,13Z,16Z)); CL(18:1(11Z)/16:0/18:1(9Z)/22:5(4Z,7Z,10Z,13Z,16Z)); Coenzyme A; Cytidine monophosphate; Cytidine triphosphate; Dihydroxyacetone phosphate; Glycerol 3-phosphate; Hydrogen Ion; LPA(18:1(11Z)/0:0); NAD; NADH; PA(18:1(11Z)/16:0); PG(18:1(11Z)/16:0); PGP(18:1(11Z)/16:0); Palmityl-CoA; Phosphate; Pyrophosphate; Water; cis-Vaccenoyl-CoA

## Reactions
1. NADH + Dihydroxyacetone phosphate + Hydrogen Ion => NAD + Glycerol 3-phosphate; enzyme: Glycerol-3-phosphate dehydrogenase [NAD(+)], cytoplasmic (GPD1)
2. Glycerol 3-phosphate + cis-Vaccenoyl-CoA => Coenzyme A + LPA(18:1(11Z)/0:0); enzyme: Glycerol-3-phosphate acyltransferase 1, mitochondrial (GPAM)
3. Palmityl-CoA + LPA(18:1(11Z)/0:0) => Coenzyme A + PA(18:1(11Z)/16:0); enzyme: 1-acyl-sn-glycerol-3-phosphate acyltransferase epsilon (AGPAT5)
4. Cytidine triphosphate + PA(18:1(11Z)/16:0) => CDP-DG(18:1(11Z)/16:0) + Pyrophosphate; enzyme: Phosphatidate cytidylyltransferase 2 (CDS2); EC 2.7.7.41
5. CDP-DG(18:1(11Z)/16:0) + Glycerol 3-phosphate => Cytidine monophosphate + PGP(18:1(11Z)/16:0); enzyme: CDP-diacylglycerol--glycerol-3-phosphate 3-phosphatidyltransferase, mitochondrial (PGS1); EC 2.7.8.5
6. Water + PGP(18:1(11Z)/16:0) => PG(18:1(11Z)/16:0) + Phosphate; enzyme: Phosphatidylglycerophosphatase and protein-tyrosine phosphatase 1 (PTPMT1)
7. PG(18:1(11Z)/16:0) + CDP-DG(18:1(9Z)/22:5(4Z,7Z,10Z,13Z,16Z)) => Cytidine monophosphate + CL(18:1(11Z)/16:0/18:1(9Z)/22:5(4Z,7Z,10Z,13Z,16Z)); enzyme: Cardiolipin synthase (CRLS1)

## Linked pathways
Glycolysis via Dihydroxyacetone phosphate

## References
PMID 16678169, PMID 21173190, PMID 22409430, PMID 18238778, PMID 16460752, PMID 24549054, PMID 7772607, PMID 14702039, PMID 17974005